# Cardiolipin Biosynthesis CL(i-13:0/i-19:0/22:0/24:0) (SMP0472999)

Organism: Homo sapiens
Category: Metabolite Pathway / Metabolic

## Description
Cardiolipin (CL) is an important component of the inner mitochondrial membrane where it constitutes about 20% of the total lipid composition. It is essential for the optimal function of numerous enzymes that are involved in mitochondrial energy metabolism (Wikipedia). Cardiolipin biosynthesis occurs mainly in the mitochondria, but there also exists an alternative synthesis route for CDP-diacylglycerol that takes place in the endoplasmic reticulum. This second route may supplement this pathway. All membrane-localized enzymes are coloured dark green in the image. First, dihydroxyacetone phosphate (or glycerone phosphate) from glycolysis is used by the cytosolic enzyme glycerol-3-phosphate dehydrogenase [NAD(+)] to synthesize sn-glycerol 3-phosphate. Second, the mitochondrial outer membrane enzyme glycerol-3-phosphate acyltransferase esterifies an acyl-group to the sn-1 position of sn-glycerol 3-phosphate to form 1-acyl-sn-glycerol 3-phosphate (lysophosphatidic acid or LPA). Third, the enzyme 1-acyl-sn-glycerol-3-phosphate acyltransferase converts LPA into phosphatidic acid (PA or 1,2-diacyl-sn-glycerol 3-phosphate) by esterifying an acyl-group to the sn-2 position of the glycerol backbone. PA is then transferred to the inner mitochondrial membrane to continue cardiolipin synthesis. Fourth, magnesium-dependent phosphatidate cytidylyltransferase catalyzes the conversion of PA into CDP-diacylglycerol. Fifth, CDP-diacylglycerol--glycerol-3-phosphate 3-phosphatidyltransferase synthesizes phosphatidylglycerophosphate (PGP). Sixth, phosphatidylglycerophosphatase and protein-tyrosine phosphatase dephosphorylates PGP to form phosphatidylglycerol (PG). Last, cardiolipin synthase catalyzes the synthesis of cardiolipin by transferring a phosphatidyl group from a second CDP-diacylglycerol to PG. It requires a divalent metal cation cofactor.

## References
PMID 16678169, PMID 21173190, PMID 22409430, PMID 16460752, PMID 24549054, PMID 7772607, PMID 14702039, PMID 17974005